1287066.3 (emmamglass/PATHGENN): Limonene and pinene degradation
Organism: Enterococcus faecalis DENG1
7 reactions and 7 genes.
The model file names no subsystems; reactions are grouped by the subsystem or pathway that their identifiers have in BiGG, VMH, KEGG or MetaCyc, so a group may be only a fragment of its pathway.
Gene identifiers with a prefix, such as amyc:CU254_15790, appear to be sequence matches in KEGG and can belong to other species.

reaction | equation | compartment | EC | gene rule | PMID
rxn14136_c: 4-isopropenyl-7-methyloxepan-2-one lactonohydrolase | (4S,7R)-4-Isopropenyl-7-methyl-2-oxo-oxepanone + H2O -> (3S)-6-Hydroxy-3-isopropenyl-heptanoate + H+ | cytosol | 3.1.1.83 | amyc:CU254_15790 or msq:BKP64_01670 or lmoi:VV02_16325 or lmoi:VV02_08280 | -
rxn16230_c: limonene,NADPH:oxygen oxidoreductase | (+)-Limonene + NADPH + O2 + H+ -> Limonene oxide + H2O + NADP | cytosol | 1.14.13.107 | rli:RLO149_c005640 | -
rxn16222_c: (S)-limonene,NADH:oxygen oxidoreductase | Limonene + NADH + O2 + H+ -> (4S)-Limonene-1,2-epoxide + H2O + NAD | cytosol | 1.14.13.107 | rli:RLO149_c005640 | -
rxn04264_c: Limonene 1,2-Monooxygenase | NADH + O2 + H+ + (+)-Limonene -> H2O + NAD + Limonene oxide | cytosol | 1.14.13.107 | rli:RLO149_c005640 | -
rxn16226_c: (S)-limonene,NADPH:oxygen oxidoreductase | NADPH + O2 + H+ + Limonene -> H2O + NADP + (4S)-Limonene-1,2-epoxide | cytosol | 1.14.13.107 | rli:RLO149_c005640 | -
rxn02772_c: Perillyl-alcohol:NAD+ oxidoreductase | Perillyl alcohol + NAD <-> Perillaldehyde + NADH + H+ | cytosol | 1.1.1.144 | ag:AAC25032 | -
rxn04234_c: Aldehyde:NAD+ oxidoreductase | Perillaldehyde + H2O + NAD <-> Perillic acid + NADH + 2 H+ | cytosol | 1.2.1.3 | efl:EF62_0622 | -

Genes: amyc:CU254_15790, msq:BKP64_01670, lmoi:VV02_16325, lmoi:VV02_08280, efl:EF62_0622, rli:RLO149_c005640, ag:AAC25032